Glycerophospholipid metabolism in Salmonella enterica subsp enterica serovar Mbandaka str 2009K 0807 (part 1 of 2)
Subsystem of AGORA2 Salmonella enterica subsp enterica serovar Mbandaka str 2009K 0807, a genome-scale metabolic model of Salmonella enterica subsp enterica serovar Mbandaka str 2009K 0807, version 2.01. It holds 203 reactions and 70 genes.

1. CDPcholine:1-alkenyl-2-acylglycerol cholinephosphotransferase (AAGCPT)
   1-Alkenyl-2-acylglycerol + CDPcholine ⇌ Choline plasmalogen + CMP + H+  (cytosol)
   Genes: WP_023219329.1

2. Acetyl-CoA:1-alkyl-sn-glycero-3-phosphate 2-O-acetyltransferase (AGPAT)
   1-alkyl-sn-glycerol 3-phosphate(1-) + Acetyl-CoA + H+ ⇌ 2-Acetyl-1-alkyl-sn-glycero-3-phosphate + CoA  (cytosol)
   Genes: WP_001263889.1 or SEEM1958_RS14040

3. 14-methyl-hexa-decanoyl-ACP[acyl-carrier-protein] transferase (AIHPDCOATA), EC 2.3.1.180
   14-methyl-hexa-decanoyl-ACP + CoA ⇌ acyl carrier protein + fa12coa,Anteiso-C17:0 CoA Anteisoheptadecanoyl-CoA  (cytosol)
   Genes: SEEM1958_RS14630

4. 2-methylbutanoyl-CoA[acyl-carrier-protein] transferase (2MBCOATA), EC 2.3.1.180
   2-methylbutanoyl-CoA(4-) + acyl carrier protein ⇌ 2-methylbutanoyl-ACP,2-methylbutyryl-ACP + CoA  (cytosol)
   Genes: SEEM1958_RS14630

5. 12-methyl-tetra-decanoyl-ACP[acyl-carrier-protein] transferase (AIPDCOATA), EC 2.3.1.180
   12-methyl-tetra-decanoyl-ACP + CoA ⇌ acyl carrier protein + fa4coa,Anteiso-C15:0 CoA Anteisopentadecanoyl-CoA  (cytosol)
   Genes: SEEM1958_RS14630

6. 2-methylpropionyl-CoA[acyl-carrier-protein] transferase (IBCOATA), EC 2.3.1.180
   acyl carrier protein + isobutyryl-CoA(4-) ⇌ 2-methylpropionyl-ACP,isobutyryl-ACP + CoA  (cytosol)
   Genes: SEEM1958_RS14630

7. 14-methyl-pentadecanoyl-ACP[acyl-carrier-protein] transferase (IHDCOATA), EC 2.3.1.180
   14-methyl-pentadecanoyl-ACP + CoA ⇌ acyl carrier protein + fa6coa,Iso-C16:0 CoA Isohexadecanoyl-CoA  (cytosol)
   Genes: SEEM1958_RS14630

8. 15-methyl-hexa-decanoyl-ACP[acyl-carrier-protein] transferase (IHPDCOATA), EC 2.3.1.180
   15-methyl-hexa-decanoyl-ACP + CoA ⇌ acyl carrier protein + fa11coa, Iso-C17:0 CoA Isoheptadecanoyl-CoA  (cytosol)
   Genes: SEEM1958_RS14630

9. 13-methyl-tetra-decanoyl-ACP[acyl-carrier-protein] transferase (IPDCOATA), EC 2.3.1.180
   13-methyl-tetra-decanoyl-ACP + CoA ⇌ acyl carrier protein + fa3coa,Iso-C15:0 CoA Isopentadecanoyl-CoA  (cytosol)
   Genes: SEEM1958_RS14630

10. 12-methyl-tridecanoyl-ACP[acyl-carrier-protein] transferase (ITDCOATA), EC 2.3.1.180
   12-methyl-tridecanoyl-ACP + CoA ⇌ acyl carrier protein + fa1coa,Iso-C14:0 CoA Isotetradecanoyl-CoA  (cytosol)
   Genes: SEEM1958_RS14630

11. 3-methylbutanoyl-CoA[acyl-carrier-protein] transferase (IVCOATA), EC 2.3.1.180
   acyl carrier protein + Isovaleryl-CoA ⇌ 3-methylbutanoyl-ACP,isovaleryl-ACP + CoA  (cytosol)
   Genes: SEEM1958_RS14630

12. hexadecanoyl-ACP[acyl-carrier-protein] transferase (PMTCOATA), EC 2.3.1.180
   CoA + Palmitoyl-ACP (n-C16:0ACP) ⇌ acyl carrier protein + Palmitoyl-CoA (n-C16:0CoA)  (cytosol)
   Genes: SEEM1958_RS14630

13. stearyl-ACP[acyl-carrier-protein] transferase (STCOATA), EC 2.3.1.180
   CoA + Octadecanoyl-ACP (n-C18:0ACP) ⇌ acyl carrier protein + Stearoyl-CoA (n-C18:0CoA)  (cytosol)
   Genes: SEEM1958_RS14630

14. tetradecanoyl-ACP[acyl-carrier-protein] transferase (TDCOATA), EC 2.3.1.180
   CoA + Myristoyl-ACP (n-C14:0ACP) ⇌ acyl carrier protein + Tetradecanoyl-CoA (n-C14:0CoA)  (cytosol)
   Genes: SEEM1958_RS14630

15. myristoyl-1-acylglycerol-3-phosphate O-acyltransferase (ACOAAGPAT140), EC 2.3.1.51
   1-tetradecanoyl-sn-glycerol 3-phosphate + Tetradecanoyl-CoA (n-C14:0CoA) → CoA + 1,2-ditetradecanoyl-sn-glycerol 3-phosphate  (cytosol)
   Genes: SEEM1958_RS03505

16. CDP-diacylglycerol synthetase (n-C14:0) (DASYN140), EC 2.7.7.41
   CTP + H+ + 1,2-ditetradecanoyl-sn-glycerol 3-phosphate → CDP-1,2-ditetradecanoylglycerol + Diphosphate  (cytosol)
   Genes: SEEM1958_RS19205 or WP_000922422.1

17. CDP-Diacylglycerol pyrophostatase (n-C14:0) (CDAPPA140), EC 3.6.1.26
   CDP-1,2-ditetradecanoylglycerol + H2O → CMP + 2 H+ + 1,2-ditetradecanoyl-sn-glycerol 3-phosphate  (cytosol)
   Genes: SEEM1958_RS23520 or WP_000750755.1 or SEEM1958_RS23495

18. Phosphatidylglycerol synthase (n-C14:0) (PGSA140), EC 2.7.8.5
   CDP-1,2-ditetradecanoylglycerol + Glycerol 3-phosphate → CMP + H+ + Phosphatidylglycerophosphate (ditetradecanoyl, n-C14:0)  (cytosol)
   Genes: SEEM1958_RS10460 or WP_001160192.1

19. phosphatidylglycerol phosphate phosphatase (n-C14:0) (PGPP140), EC 3.1.3.27
   H2O + Phosphatidylglycerophosphate (ditetradecanoyl, n-C14:0) → Phosphatidylglycerol (ditetradecanoyl, n-C14:0) + phosphate  (cytosol)
   Genes: (WP_076031823.1 or SEEM1958_RS18105) or (WP_000948651.1 or SEEM1958_RS11735)

20. myristoyl-cardiolipin synthase (CLPNS140), EC 2.7.8.-
   2 Phosphatidylglycerol (ditetradecanoyl, n-C14:0) ⇌ cardiolipin (tetratetradecanoyl, n-C14:0) + Glycerol  (cytosol)
   Genes: SEEM1958_RS11575 or SEEM1958_RS16130

21. palmitoyl-cardiolipin synthase (CLPNS160), EC 2.7.8.-
   2 Phosphatidylglycerol (dihexadecanoyl, n-C16:0) ⇌ cardiolipin (tetrahexadecanoyl, n-C16:0) + Glycerol  (cytosol)
   Genes: SEEM1958_RS11575 or SEEM1958_RS16130

22. stearoyl-cardiolipin synthase (CLPNS180), EC 2.7.8.-
   2 Phosphatidylglycerol (dioctadecanoyl, n-C18:0) ⇌ cardiolipin (tetraoctadecanoyl, n-C18:0) + Glycerol  (cytosol)
   Genes: SEEM1958_RS16130 or SEEM1958_RS11575

23. anteisopentadecanoyl-cardiolipin synthase (CLPNSAI15), EC 2.7.8.-
   2 Phosphatidylglycerol (12-methyl-tetradecanoyl, anteiso-C15) ⇌ cardiolipin (12-methyl-tetradecanoyl, anteiso-C15) + Glycerol  (cytosol)
   Genes: SEEM1958_RS11575 or SEEM1958_RS16130

24. anteisoheptadecanoyl-cardiolipin synthase (CLPNSAI17), EC 2.7.8.-
   2 Phosphatidylglycerol (14-methyl-hexadecanoyl, anteiso-C17) ⇌ cardiolipin (14-methyl-hexadecanoyl, anteiso-C17) + Glycerol  (cytosol)
   Genes: SEEM1958_RS16130 or SEEM1958_RS11575

25. isotetradecanoyl-cardiolipin synthase (CLPNSI14), EC 2.7.8.-
   2 Phosphatidylglycerol (12-methyltridecanoyl, iso-C14) ⇌ cardiolipin (12-methyl-tridecanoyl, iso-C14) + Glycerol  (cytosol)
   Genes: SEEM1958_RS16130 or SEEM1958_RS11575

26. isopentadecanoyl-cardiolipin synthase (CLPNSI15), EC 2.7.8.-
   2 Phosphatidylglycerol (13-methyltetradecanoyl, iso-C15) ⇌ cardiolipin (13-methyl-tetradecanoyl, iso-C15) + Glycerol  (cytosol)
   Genes: SEEM1958_RS11575 or SEEM1958_RS16130

27. isohexadecanoyl-cardiolipin synthase (CLPNSI16), EC 2.7.8.-
   2 Phosphatidylglycerol (14-methylpentadecanoyl, iso-C16) ⇌ cardiolipin (14-methyl-pentadecanoyl, iso-C16) + Glycerol  (cytosol)
   Genes: SEEM1958_RS16130 or SEEM1958_RS11575

28. isoheptadecanoyl-cardiolipin synthase (CLPNSI17), EC 2.7.8.-
   2 Phosphatidylglycerol (15-methyl-hexadecanoyl, iso-C17) ⇌ cardiolipin (15-methyl-hexadecanoyl, iso-C17) + Glycerol  (cytosol)
   Genes: SEEM1958_RS16130 or SEEM1958_RS11575

29. Glycerol dehydrogenase (GLYCDx), EC 1.1.1.6
   Glycerol + NAD+ → glycerone + H+ + NADH  (cytosol)
   Genes: (SEEM1958_RS23300 or WP_000374041.1 or SEEM1958_RS17170) or (SEEM1958_RS17170 or WP_000374041.1 or SEEM1958_RS23300)

30. Glycerol Kinase (GLYK), EC 2.7.1.30
   ATP + Glycerol → ADP + Glycerol 3-phosphate + H+  (cytosol)
   Genes: WP_000136809.1 or SEEM1958_RS23415

31. glycerol-3-phosphate acyltransferase (C12:0) (G3PAT120), EC 2.3.1.15
   Dodecanoyl-ACP (n-C12:0ACP) + Glycerol 3-phosphate → 1-acyl-sn-glycerol 3-phosphate(2-) + acyl carrier protein  (cytosol)
   Genes: (WP_001272784.1 or SEEM1958_RS22725) or (SEEM1958_RS03325 and SEEM1958_RS14640)

32. 1-tetradecanoyl-sn-glycerol 3-phosphate O-acyltransferase (n-C12:0) (AGPAT120), EC 2.3.1.51
   1-acyl-sn-glycerol 3-phosphate(2-) + Dodecanoyl-ACP (n-C12:0ACP) → acyl carrier protein + 1,2-didodecanoyl-sn-glycerol 3-phosphate  (cytosol)
   Genes: SEEM1958_RS03505

33. CDP-diacylglycerol synthetase (n-C12:0) (DASYN120), EC 2.7.7.41
   CTP + H+ + 1,2-didodecanoyl-sn-glycerol 3-phosphate → CDP-1,2-didodecanoylglycerol + Diphosphate  (cytosol)
   Genes: SEEM1958_RS19205 or WP_000922422.1

34. CDP-Diacylglycerol pyrophostatase (n-C12:0) (CDAPPA120), EC 3.6.1.26
   CDP-1,2-didodecanoylglycerol + H2O → CMP + 2 H+ + 1,2-didodecanoyl-sn-glycerol 3-phosphate  (cytosol)
   Genes: WP_000750755.1 or SEEM1958_RS23495 or SEEM1958_RS23520

35. Phosphatidylglycerol synthase (n-C12:0) (PGSA120), EC 2.7.8.5
   CDP-1,2-didodecanoylglycerol + Glycerol 3-phosphate → CMP + H+ + Phosphatidylglycerophosphate (didodecanoyl, n-C12:0)  (cytosol)
   Genes: WP_001160192.1 or SEEM1958_RS10460

36. phosphatidylglycerol phosphate phosphatase (n-C14:0) (PGPP120), EC 3.1.3.27
   H2O + Phosphatidylglycerophosphate (didodecanoyl, n-C12:0) → Phosphatidylglycerol (didodecanoyl, n-C12:0) + phosphate  (cytosol)
   Genes: (SEEM1958_RS18105 or WP_076031823.1) or (WP_000948651.1 or SEEM1958_RS11735)

37. Phosphatidylserine syntase (n-C12:0) (PSSA120), EC 2.7.8.8
   CDP-1,2-didodecanoylglycerol + L-serine → CMP + H+ + phosphatidylserine (didodecanoyl, n-C12:0)  (cytosol)
   Genes: SEEM1958_RS06575

38. Phosphatidylserine decarboxylase (n-C12:0) (PSD120), EC 4.1.1.65
   H+ + phosphatidylserine (didodecanoyl, n-C12:0) → CO2 + phosphatidylethanolamine (didodecanoyl, n-C12:0)  (cytosol)
   Genes: SEEM1958_RS21615 or WP_000934951.1

39. Lysophospholipase L1 (2-acylglycerophosphotidate, n-C12:0) (LPLIPAL1A120), EC 3.1.1.5
   1-acyl-sn-glycerol 3-phosphate(2-) + H2O → laurate + Glycerol 3-phosphate + H+  (cytosol)
   Genes: SEEM1958_RS24085 or WP_000487682.1

40. glycerol-3-phosphate acyltransferase (C14:0) (G3PAT140), EC 2.3.1.15
   Glycerol 3-phosphate + Myristoyl-ACP (n-C14:0ACP) → 1-tetradecanoyl-sn-glycerol 3-phosphate + acyl carrier protein  (cytosol)
   Genes: (SEEM1958_RS22725 or WP_001272784.1) or (SEEM1958_RS03325 and SEEM1958_RS14640)

41. 1-tetradecanoyl-sn-glycerol 3-phosphate O-acyltransferase (n-C14:0) (AGPAT140), EC 2.3.1.51
   1-tetradecanoyl-sn-glycerol 3-phosphate + Myristoyl-ACP (n-C14:0ACP) → acyl carrier protein + 1,2-ditetradecanoyl-sn-glycerol 3-phosphate  (cytosol)
   Genes: SEEM1958_RS03505

42. Lysophospholipase L1 (2-acylglycerophosphotidate, n-C14:0) (LPLIPAL1A140), EC 3.1.1.5
   1-tetradecanoyl-sn-glycerol 3-phosphate + H2O → Glycerol 3-phosphate + H+ + tetradecanoate (n-C14:0)  (cytosol)
   Genes: SEEM1958_RS24085 or WP_000487682.1

43. glycerol-3-phosphate acyltransferase (C14:1) (G3PAT141), EC 2.3.1.15
   Glycerol 3-phosphate + cis-tetradec-7-enoyl-[acyl-carrier protein] (n-C14:1) → 1-tetradec-7-enoyl-sn-glycerol 3-phosphate + acyl carrier protein  (cytosol)
   Genes: (SEEM1958_RS22725 or WP_001272784.1) or (SEEM1958_RS14640 and SEEM1958_RS03325)

44. 1-tetradec-7-enoyl-sn-glycerol 3-phosphate O-acyltransferase (n-C14:1) (AGPAT141), EC 2.3.1.51
   1-tetradec-7-enoyl-sn-glycerol 3-phosphate + cis-tetradec-7-enoyl-[acyl-carrier protein] (n-C14:1) → acyl carrier protein + 1,2-ditetradec-7-enoyl-sn-glycerol 3-phosphate  (cytosol)
   Genes: SEEM1958_RS03505

45. CDP-diacylglycerol synthetase (n-C14:1) (DASYN141), EC 2.7.7.41
   CTP + H+ + 1,2-ditetradec-7-enoyl-sn-glycerol 3-phosphate → CDP-1,2-ditetradec-7-enoylglycerol + Diphosphate  (cytosol)
   Genes: SEEM1958_RS19205 or WP_000922422.1

46. CDP-Diacylglycerol pyrophostatase (n-C14:1) (CDAPPA141), EC 3.6.1.26
   CDP-1,2-ditetradec-7-enoylglycerol + H2O → CMP + 2 H+ + 1,2-ditetradec-7-enoyl-sn-glycerol 3-phosphate  (cytosol)
   Genes: WP_000750755.1 or SEEM1958_RS23495 or SEEM1958_RS23520

47. Phosphatidylglycerol synthase (n-C14:1) (PGSA141), EC 2.7.8.5
   CDP-1,2-ditetradec-7-enoylglycerol + Glycerol 3-phosphate → CMP + H+ + Phosphatidylglycerophosphate (ditetradec-7-enoyl, n-C14:1)  (cytosol)
   Genes: WP_001160192.1 or SEEM1958_RS10460

48. phosphatidylglycerol phosphate phosphatase (n-C14:1) (PGPP141), EC 3.1.3.27
   H2O + Phosphatidylglycerophosphate (ditetradec-7-enoyl, n-C14:1) → Phosphatidylglycerol (ditetradec-7-enoyl, n-C14:1) + phosphate  (cytosol)
   Genes: (WP_076031823.1 or SEEM1958_RS18105) or (WP_000948651.1 or SEEM1958_RS11735)

49. Phosphatidylserine syntase (n-C14:1) (PSSA141), EC 2.7.8.8
   CDP-1,2-ditetradec-7-enoylglycerol + L-serine → CMP + H+ + phosphatidylserine (ditetradec-7-enoyl, n-C14:1)  (cytosol)
   Genes: SEEM1958_RS06575

50. Phosphatidylserine decarboxylase (n-C14:1) (PSD141), EC 4.1.1.65
   H+ + phosphatidylserine (ditetradec-7-enoyl, n-C14:1) → CO2 + phosphatidylethanolamine (ditetradec-7-enoyl, n-C14:1)  (cytosol)
   Genes: WP_000934951.1 or SEEM1958_RS21615

51. Lysophospholipase L1 (2-acylglycerophosphotidate, n-C14:1) (LPLIPAL1A141), EC 3.1.1.5
   1-tetradec-7-enoyl-sn-glycerol 3-phosphate + H2O → Glycerol 3-phosphate + H+ + tetradecenoate (n-C14:1)  (cytosol)
   Genes: WP_000487682.1 or SEEM1958_RS24085

52. glycerol-3-phosphate acyltransferase (C16:0) (G3PAT160), EC 2.3.1.15
   Glycerol 3-phosphate + Palmitoyl-ACP (n-C16:0ACP) → 1-hexadecanoyl-sn-glycerol 3-phosphate + acyl carrier protein  (cytosol)
   Genes: (WP_001272784.1 or SEEM1958_RS22725) or (SEEM1958_RS14640 and SEEM1958_RS03325)

53. palmitoyl-1-acylglycerol-3-phosphate O-acyltransferase (ACOAAGPAT160), EC 2.3.1.51
   1-hexadecanoyl-sn-glycerol 3-phosphate + Palmitoyl-CoA (n-C16:0CoA) → CoA + 1,2-dihexadecanoyl-sn-glycerol 3-phosphate  (cytosol)
   Genes: SEEM1958_RS03505

54. CDP-diacylglycerol synthetase (n-C16:0) (DASYN160), EC 2.7.7.41
   CTP + H+ + 1,2-dihexadecanoyl-sn-glycerol 3-phosphate → CDP-1,2-dihexadecanoylglycerol + Diphosphate  (cytosol)
   Genes: WP_000922422.1 or SEEM1958_RS19205

55. CDP-Diacylglycerol pyrophostatase (n-C16:0) (CDAPPA160), EC 3.6.1.26
   CDP-1,2-dihexadecanoylglycerol + H2O → CMP + 2 H+ + 1,2-dihexadecanoyl-sn-glycerol 3-phosphate  (cytosol)
   Genes: SEEM1958_RS23520 or WP_000750755.1 or SEEM1958_RS23495

56. Phosphatidylglycerol synthase (n-C16:0) (PGSA160), EC 2.7.8.5
   CDP-1,2-dihexadecanoylglycerol + Glycerol 3-phosphate → CMP + H+ + Phosphatidylglycerophosphate (dihexadecanoyl, n-C16:0)  (cytosol)
   Genes: WP_001160192.1 or SEEM1958_RS10460

57. phosphatidylglycerol phosphate phosphatase (n-C16:0) (PGPP160), EC 3.1.3.27
   H2O + Phosphatidylglycerophosphate (dihexadecanoyl, n-C16:0) → Phosphatidylglycerol (dihexadecanoyl, n-C16:0) + phosphate  (cytosol)
   Genes: (WP_076031823.1 or SEEM1958_RS18105) or (WP_000948651.1 or SEEM1958_RS11735)

58. Phosphatidylserine syntase (n-C16:0) (PSSA160), EC 2.7.8.8
   CDP-1,2-dihexadecanoylglycerol + L-serine → CMP + H+ + phosphatidylserine (dihexadecanoyl, n-C16:0)  (cytosol)
   Genes: SEEM1958_RS06575

59. Phosphatidylserine decarboxylase (n-C16:0) (PSD160), EC 4.1.1.65
   H+ + phosphatidylserine (dihexadecanoyl, n-C16:0) → CO2 + phosphatidylethanolamine (dihexadecanoyl, n-C16:0)  (cytosol)
   Genes: SEEM1958_RS21615 or WP_000934951.1

60. 1-hexadecanoyl-sn-glycerol 3-phosphate O-acyltransferase (n-C16:0) (AGPAT160), EC 2.3.1.51
   1-hexadecanoyl-sn-glycerol 3-phosphate + Palmitoyl-ACP (n-C16:0ACP) → acyl carrier protein + 1,2-dihexadecanoyl-sn-glycerol 3-phosphate  (cytosol)
   Genes: SEEM1958_RS03505

61. Lysophospholipase L1 (2-acylglycerophosphotidate, n-C16:0) (LPLIPAL1A160), EC 3.1.1.5
   1-hexadecanoyl-sn-glycerol 3-phosphate + H2O → Glycerol 3-phosphate + H+ + Hexadecanoate (n-C16:0)  (cytosol)
   Genes: WP_000487682.1 or SEEM1958_RS24085

62. glycerol-3-phosphate acyltransferase (C16:1) (G3PAT161), EC 2.3.1.15
   Glycerol 3-phosphate + cis-hexadec-9-enoyl-[acyl-carrier protein] (n-C16:1) → 1-hexadec-9-enoyl-sn-glycerol 3-phosphate + acyl carrier protein  (cytosol)
   Genes: (SEEM1958_RS22725 or WP_001272784.1) or (SEEM1958_RS14640 and SEEM1958_RS03325)

63. 1-hexadec-7-enoyl-sn-glycerol 3-phosphate O-acyltransferase (n-C16:1) (AGPAT161), EC 2.3.1.51
   1-hexadec-9-enoyl-sn-glycerol 3-phosphate + cis-hexadec-9-enoyl-[acyl-carrier protein] (n-C16:1) → acyl carrier protein + 1,2-dihexadec-9-enoyl-sn-glycerol 3-phosphate  (cytosol)
   Genes: SEEM1958_RS03505

64. CDP-diacylglycerol synthetase (n-C16:1) (DASYN161), EC 2.7.7.41
   CTP + H+ + 1,2-dihexadec-9-enoyl-sn-glycerol 3-phosphate → CDP-1,2-dihexadec-9-enoylglycerol + Diphosphate  (cytosol)
   Genes: WP_000922422.1 or SEEM1958_RS19205

65. CDP-Diacylglycerol pyrophostatase (n-C16:1) (CDAPPA161), EC 3.6.1.26
   CDP-1,2-dihexadec-9-enoylglycerol + H2O → CMP + 2 H+ + 1,2-dihexadec-9-enoyl-sn-glycerol 3-phosphate  (cytosol)
   Genes: SEEM1958_RS23520 or WP_000750755.1 or SEEM1958_RS23495

66. Phosphatidylglycerol synthase (n-C16:1) (PGSA161), EC 2.7.8.5
   CDP-1,2-dihexadec-9-enoylglycerol + Glycerol 3-phosphate → CMP + H+ + Phosphatidylglycerophosphate (dihexadec-9-enoyl, n-C16:1)  (cytosol)
   Genes: SEEM1958_RS10460 or WP_001160192.1

67. phosphatidylglycerol phosphate phosphatase (n-C16:1) (PGPP161), EC 3.1.3.27
   H2O + Phosphatidylglycerophosphate (dihexadec-9-enoyl, n-C16:1) → Phosphatidylglycerol (dihexadec-9-enoyl, n-C16:1) + phosphate  (cytosol)
   Genes: (WP_076031823.1 or SEEM1958_RS18105) or (WP_000948651.1 or SEEM1958_RS11735)

68. Phosphatidylserine syntase (n-C16:1) (PSSA161), EC 2.7.8.8
   CDP-1,2-dihexadec-9-enoylglycerol + L-serine → CMP + H+ + phosphatidylserine (dihexadec-9-enoyl, n-C16:1)  (cytosol)
   Genes: SEEM1958_RS06575

69. Phosphatidylserine decarboxylase (n-C16:1) (PSD161), EC 4.1.1.65
   H+ + phosphatidylserine (dihexadec-9-enoyl, n-C16:1) → CO2 + phosphatidylethanolamine (dihexadec-9enoyl, n-C16:1)  (cytosol)
   Genes: SEEM1958_RS21615 or WP_000934951.1

70. Lysophospholipase L1 (2-acylglycerophosphotidate, n-C16:1) (LPLIPAL1A161), EC 3.1.1.5
   1-hexadec-9-enoyl-sn-glycerol 3-phosphate + H2O → Glycerol 3-phosphate + H+ + Hexadecenoate (n-C16:1)  (cytosol)
   Genes: SEEM1958_RS24085 or WP_000487682.1

71. glycerol-3-phosphate acyltransferase (C18:0) (G3PAT180), EC 2.3.1.15
   Glycerol 3-phosphate + Octadecanoyl-ACP (n-C18:0ACP) → 1-octadecanoyl-sn-glycerol 3-phosphate + acyl carrier protein  (cytosol)
   Genes: (SEEM1958_RS22725 or WP_001272784.1) or (SEEM1958_RS03325 and SEEM1958_RS14640)

72. stearoyl-1-acylglycerol-3-phosphate O-acyltransferase (ACOAAGPAT180), EC 2.3.1.51
   1-octadecanoyl-sn-glycerol 3-phosphate + Stearoyl-CoA (n-C18:0CoA) → CoA + 1,2-dioctadecanoyl-sn-glycerol 3-phosphate  (cytosol)
   Genes: SEEM1958_RS03505

73. CDP-diacylglycerol synthetase (n-C18:0) (DASYN180), EC 2.7.7.41
   CTP + H+ + 1,2-dioctadecanoyl-sn-glycerol 3-phosphate → CDP-1,2-dioctadecanoylglycerol + Diphosphate  (cytosol)
   Genes: WP_000922422.1 or SEEM1958_RS19205

74. CDP-Diacylglycerol pyrophostatase (n-C18:0) (CDAPPA180), EC 3.6.1.26
   CDP-1,2-dioctadecanoylglycerol + H2O → CMP + 2 H+ + 1,2-dioctadecanoyl-sn-glycerol 3-phosphate  (cytosol)
   Genes: WP_000750755.1 or SEEM1958_RS23495 or SEEM1958_RS23520

75. Phosphatidylglycerol synthase (n-C18:0) (PGSA180), EC 2.7.8.5
   CDP-1,2-dioctadecanoylglycerol + Glycerol 3-phosphate → CMP + H+ + Phosphatidylglycerophosphate (dioctadecanoyl, n-C18:0)  (cytosol)
   Genes: WP_001160192.1 or SEEM1958_RS10460

76. phosphatidylglycerol phosphate phosphatase (n-C18:0) (PGPP180), EC 3.1.3.27
   H2O + Phosphatidylglycerophosphate (dioctadecanoyl, n-C18:0) → Phosphatidylglycerol (dioctadecanoyl, n-C18:0) + phosphate  (cytosol)
   Genes: (SEEM1958_RS18105 or WP_076031823.1) or (SEEM1958_RS11735 or WP_000948651.1)

77. Phosphatidylserine syntase (n-C18:0) (PSSA180), EC 2.7.8.8
   CDP-1,2-dioctadecanoylglycerol + L-serine → CMP + H+ + phosphatidylserine (dioctadecanoyl, n-C18:0)  (cytosol)
   Genes: SEEM1958_RS06575

78. Phosphatidylserine decarboxylase (n-C18:0) (PSD180), EC 4.1.1.65
   H+ + phosphatidylserine (dioctadecanoyl, n-C18:0) → CO2 + phosphatidylethanolamine (dioctadecanoyl, n-C18:0)  (cytosol)
   Genes: WP_000934951.1 or SEEM1958_RS21615

79. 1-octadecanoyl-sn-glycerol 3-phosphate O-acyltransferase (n-C18:0) (AGPAT180), EC 2.3.1.51
   1-octadecanoyl-sn-glycerol 3-phosphate + Octadecanoyl-ACP (n-C18:0ACP) → acyl carrier protein + 1,2-dioctadecanoyl-sn-glycerol 3-phosphate  (cytosol)
   Genes: SEEM1958_RS03505

80. Lysophospholipase L1 (2-acylglycerophosphotidate, n-C18:0) (LPLIPAL1A180), EC 3.1.1.5
   1-octadecanoyl-sn-glycerol 3-phosphate + H2O → Glycerol 3-phosphate + H+ + octadecanoate (n-C18:0)  (cytosol)
   Genes: WP_000487682.1 or SEEM1958_RS24085

81. glycerol-3-phosphate acyltransferase (C18:1) (G3PAT181), EC 2.3.1.15
   Glycerol 3-phosphate + cis-octadec-11-enoyl-[acyl-carrier protein] (n-C18:1) → 1-octadec-11-enoyl-sn-glycerol 3-phosphate + acyl carrier protein  (cytosol)
   Genes: (WP_001272784.1 or SEEM1958_RS22725) or (SEEM1958_RS14640 and SEEM1958_RS03325)

82. 1-octadec-7-enoyl-sn-glycerol 3-phosphate O-acyltransferase (n-C18:1) (AGPAT181), EC 2.3.1.51
   1-octadec-11-enoyl-sn-glycerol 3-phosphate + cis-octadec-11-enoyl-[acyl-carrier protein] (n-C18:1) → acyl carrier protein + 1,2-dioctadec-11-enoyl-sn-glycerol 3-phosphate  (cytosol)
   Genes: SEEM1958_RS03505

83. CDP-diacylglycerol synthetase (n-C18:1) (DASYN181), EC 2.7.7.41
   CTP + H+ + 1,2-dioctadec-11-enoyl-sn-glycerol 3-phosphate → CDP-1,2-dioctadec-11-enoylglycerol + Diphosphate  (cytosol)
   Genes: SEEM1958_RS19205 or WP_000922422.1

84. CDP-Diacylglycerol pyrophostatase (n-C18:1) (CDAPPA181), EC 3.6.1.26
   CDP-1,2-dioctadec-11-enoylglycerol + H2O → CMP + 2 H+ + 1,2-dioctadec-11-enoyl-sn-glycerol 3-phosphate  (cytosol)
   Genes: SEEM1958_RS23495 or WP_000750755.1 or SEEM1958_RS23520

85. Phosphatidylglycerol synthase (n-C18:1) (PGSA181), EC 2.7.8.5
   CDP-1,2-dioctadec-11-enoylglycerol + Glycerol 3-phosphate → CMP + H+ + Phosphatidylglycerophosphate (dioctadec-11-enoyl, n-C18:1)  (cytosol)
   Genes: SEEM1958_RS10460 or WP_001160192.1

86. phosphatidylglycerol phosphate phosphatase (n-C18:1) (PGPP181), EC 3.1.3.27
   H2O + Phosphatidylglycerophosphate (dioctadec-11-enoyl, n-C18:1) → Phosphatidylglycerol (dioctadec-11-enoyl, n-C18:1) + phosphate  (cytosol)
   Genes: (SEEM1958_RS18105 or WP_076031823.1) or (SEEM1958_RS11735 or WP_000948651.1)

87. Phosphatidylserine syntase (n-C18:1) (PSSA181), EC 2.7.8.8
   CDP-1,2-dioctadec-11-enoylglycerol + L-serine → CMP + H+ + phosphatidylserine (dioctadec-11-enoyl, n-C18:1)  (cytosol)
   Genes: SEEM1958_RS06575

88. Phosphatidylserine decarboxylase (n-C18:1) (PSD181), EC 4.1.1.65
   H+ + phosphatidylserine (dioctadec-11-enoyl, n-C18:1) → CO2 + phosphatidylethanolamine (dioctadec-11-enoyl, n-C18:1)  (cytosol)
   Genes: WP_000934951.1 or SEEM1958_RS21615

89. Lysophospholipase L1 (2-acylglycerophosphotidate, n-C18:1) (LPLIPAL1A181), EC 3.1.1.5
   1-octadec-11-enoyl-sn-glycerol 3-phosphate + H2O → Glycerol 3-phosphate + H+ + octadecenoate (n-C18:1)  (cytosol)
   Genes: WP_000487682.1 or SEEM1958_RS24085

90. anteisopentadecanoyl-glycerol-3-phosphate O-acyltransferase (G3PATAI15), EC 2.3.1.15
   fa4coa,Anteiso-C15:0 CoA Anteisopentadecanoyl-CoA + Glycerol 3-phosphate + H+ → 1-anteisopentadecanoyl-sn-glycerol 3-phosphate (12-methyl-tetradecanoyl, anteiso-C15) + CoA  (cytosol)
   Genes: (WP_001272784.1 or SEEM1958_RS22725) or (SEEM1958_RS14640 and SEEM1958_RS03325)

91. anteisopentadecanoyl-1-acylglycerol-3-phosphate O-acyltransferase (ACOAAGPATAI15), EC 2.3.1.51
   1-anteisopentadecanoyl-sn-glycerol 3-phosphate (12-methyl-tetradecanoyl, anteiso-C15) + fa4coa,Anteiso-C15:0 CoA Anteisopentadecanoyl-CoA → CoA + H+ + 1,2-dianteisopentadecanoyl-sn-glycerol 3-phosphate (12-methyl-tetradecanoyl, anteiso-C15)  (cytosol)
   Genes: SEEM1958_RS03505

92. anteisopentadecanoyl-phosphatidate cytidylyltransferase (DASYNAI15), EC 2.7.7.41
   CTP + H+ + 1,2-dianteisopentadecanoyl-sn-glycerol 3-phosphate (12-methyl-tetradecanoyl, anteiso-C15) → CDP-1,2-dianteisopentadecanoylglycerol (12-methyl-tetradecanoyl, anteiso-C15) + Diphosphate  (cytosol)
   Genes: SEEM1958_RS19205 or WP_000922422.1

93. anteisopentadecanoyl-CDPdiacylglycerolsn-glycerol-3-phosphate 3-phosphatidyltransferase (PGSAAI15), EC 2.7.8.5
   CDP-1,2-dianteisopentadecanoylglycerol (12-methyl-tetradecanoyl, anteiso-C15) + Glycerol 3-phosphate → CMP + H+ + Phosphatidylglycerophosphate (12-methyl-tetradecanoyl, anteiso-C15)  (cytosol)
   Genes: SEEM1958_RS10460 or WP_001160192.1

94. anteisopentadecanoyl-Phosphatidylglycerophosphate phosphohydrolase (PGPPAI15), EC 3.1.3.27
   H2O + Phosphatidylglycerophosphate (12-methyl-tetradecanoyl, anteiso-C15) → Phosphatidylglycerol (12-methyl-tetradecanoyl, anteiso-C15) + phosphate  (cytosol)
   Genes: (WP_076031823.1 or SEEM1958_RS18105) or (SEEM1958_RS11735 or WP_000948651.1)

95. anteisopentadecanoyl-CDPdiacylglycerol-serine O-phosphatidyltransferase (PSSAAI15), EC 2.7.8.8
   CDP-1,2-dianteisopentadecanoylglycerol (12-methyl-tetradecanoyl, anteiso-C15) + L-serine → CMP + H+ + Phosphatidylserine (12-methyl-tetradecanoyl, anteiso-C15)  (cytosol)
   Genes: SEEM1958_RS06575

96. anteisopentadecanoyl-phosphatidylserine decarboxylase (PSDAI15), EC 4.1.1.65
   H+ + Phosphatidylserine (12-methyl-tetradecanoyl, anteiso-C15) → CO2 + Phosphatidylethanolamine (12-methyl-tetradecanoyl, anteiso-C15)  (cytosol)
   Genes: SEEM1958_RS21615 or WP_000934951.1

97. anteisoheptadecanoyl-glycerol-3-phosphate O-acyltransferase (G3PATAI17), EC 2.3.1.15
   fa12coa,Anteiso-C17:0 CoA Anteisoheptadecanoyl-CoA + Glycerol 3-phosphate → 1-anteisoheptadecanoyl-sn-glycerol 3-phosphate (14-methyl-hexadecanoyl, anteiso-C17) + CoA  (cytosol)
   Genes: (SEEM1958_RS22725 or WP_001272784.1) or (SEEM1958_RS14640 and SEEM1958_RS03325)

98. anteisoheptadecanoyl-1-acylglycerol-3-phosphate O-acyltransferase (ACOAAGPATAI17), EC 2.3.1.51
   1-anteisoheptadecanoyl-sn-glycerol 3-phosphate (14-methyl-hexadecanoyl, anteiso-C17) + fa12coa,Anteiso-C17:0 CoA Anteisoheptadecanoyl-CoA → CoA + 1,2-dianteisoheptadecanoyl-sn-glycerol 3-phosphate (14-methyl-hexadecanoyl, anteiso-C17)  (cytosol)
   Genes: SEEM1958_RS03505

99. anteisoheptadecanoyl-phosphatidate cytidylyltransferase (DASYNAI17), EC 2.7.7.41
   CTP + H+ + 1,2-dianteisoheptadecanoyl-sn-glycerol 3-phosphate (14-methyl-hexadecanoyl, anteiso-C17) → CDP-1,2-dianteisoheptadecanoylglycerol (14-methyl-hexadecanoyl, anteiso-C17) + Diphosphate  (cytosol)
   Genes: WP_000922422.1 or SEEM1958_RS19205

100. anteisoheptadecanoyl-CDPdiacylglycerolsn-glycerol-3-phosphate 3-phosphatidyltransferase (PGSAAI17), EC 2.7.8.5
   CDP-1,2-dianteisoheptadecanoylglycerol (14-methyl-hexadecanoyl, anteiso-C17) + Glycerol 3-phosphate → CMP + H+ + Phosphatidylglycerophosphate (14-methyl-hexadecanoyl, anteiso-C17)  (cytosol)
   Genes: SEEM1958_RS10460 or WP_001160192.1

101. anteisoheptadecanoyl-Phosphatidylglycerophosphate phosphohydrolase (PGPPAI17), EC 3.1.3.27
   H2O + Phosphatidylglycerophosphate (14-methyl-hexadecanoyl, anteiso-C17) → Phosphatidylglycerol (14-methyl-hexadecanoyl, anteiso-C17) + phosphate  (cytosol)
   Genes: (WP_076031823.1 or SEEM1958_RS18105) or (WP_000948651.1 or SEEM1958_RS11735)

102. anteisoheptadecanoyl-CDPdiacylglycerol-serine O-phosphatidyltransferase (PSSAAI17), EC 2.7.8.8
   CDP-1,2-dianteisoheptadecanoylglycerol (14-methyl-hexadecanoyl, anteiso-C17) + L-serine → CMP + H+ + Phosphatidylserine (14-methyl-hexadecanoyl, anteiso-C17)  (cytosol)
   Genes: SEEM1958_RS06575

103. anteisoheptadecanoyl-phosphatidylserine decarboxylase (PSDAI17), EC 4.1.1.65
   H+ + Phosphatidylserine (14-methyl-hexadecanoyl, anteiso-C17) → CO2 + Phosphatidylethanolamine (14-methyl-hexadecanoyl, anteiso-C17)  (cytosol)
   Genes: WP_000934951.1 or SEEM1958_RS21615